Isoquinoline alkaloid biosynthesis in Clostridium stercorarium subsp. stercorarium (strain ATCC 35414 / DSM 8532 / NCIMB 11754)
Subsystem of Path2Models BMID000000142700, a genome-scale metabolic model of Clostridium stercorarium subsp. stercorarium (strain ATCC 35414 / DSM 8532 / NCIMB 11754). It holds 2 reactions and 2 genes.
The model assigns no subsystems; reactions are grouped by the KEGG pathway of their KEGG reaction, so a group may be only a fragment of its pathway. Arrows are two-way because the pipeline did not curate directions.

- 2-oxoglutarate + L-tyrosine zwitterion <-> 3-(4-hydroxyphenyl)pyruvate + L-glutamate in the intracellular. L-tyrosine:2-oxoglutarate aminotransferase (EC 2.6.1.1, 2.6.1.5, 2.6.1.57, 2.6.1.9), encoded by Clst_0260 or Clst_2376.
- H(+) + H2O + dioxygen + L-tyrosine zwitterion <-> H(+) + NH4(+) + 3-(4-hydroxyphenyl)pyruvate + hydrogen peroxide in the intracellular. L-Tyrosine:oxygen oxidoreductase (deaminating) (EC 1.4.3.2), encoded by Clst_0260 or Clst_2376.